One subsystem of tarmodel (hongzhonglu/AlphaGEM), a genome-scale metabolic model of an organism or community that the file does not name: 6 reactions and 3 genes.

reaction | equation | compartment | EC | gene rule | PMID
Putative lipoate-protein ligase A (EC 6.3.1.20) (Altered inheritance rate of mitochondria protein 22) | ATP + H+ + (R)-Lipoate -> diphosphate + Lipoyl-AMP | cytosol | 6.3.1.20 | A0A1D8PQ09 | -
[lipoyl-carrier protein]-L-lysine:lipoate ligase (AMP-forming) | ATP + (R)-Lipoate + Apoprotein -> AMP + diphosphate + Protein N6-(lipoyl)lysine | cytosol | 6.3.1.20 | A0A1D8PQ09 | -
octanoyl-[acp]:protein N6-octanoyltransferase | octanoyl-ACP + Apoprotein <-> ACP1 + Protein N6-(octanoyl)lysine | mitochondrion | 2.3.1.181 | Q5AI42 | -
lipoyl-[acp]:protein N6-lipoyltransferase | Apoprotein + Lipoyl-[acp] <-> ACP1 + Protein N6-(lipoyl)lysine | mitochondrion | 2.3.1.181 | Q5AI42 | -
protein N6-(octanoyl)lysine:sulfur sulfurtransferase | 2 S-adenosyl-L-methionine + Protein N6-(octanoyl)lysine + 2 Sulfur donor <-> 2 L-methionine + Protein N6-(lipoyl)lysine + 2 5'-Deoxyadenosine | mitochondrion | 2.8.1.8 | P0CH67 | -
octanoyl-[acp]:sulfur sulfurtransferase | octanoyl-ACP + 2 S-adenosyl-L-methionine + 2 Sulfur donor <-> 2 L-methionine + Lipoyl-[acp] + 2 5'-Deoxyadenosine | mitochondrion | 2.8.1.8 | P0CH67 | -

Subsystem: Lipoic acid metabolism